One subsystem of SRR9274743.asm1 (Gibbons-Lab/2021_microbiome_course_data), a genome-scale metabolic model of an organism or community that the file does not name: 7 reactions and 4 genes.
The model file names no subsystems; reactions are grouped by the subsystem or pathway that their identifiers have in BiGG, VMH, KEGG or MetaCyc, so a group may be only a fragment of its pathway.

reaction | equation | compartment | EC | gene rule | PMID
3-hydroxyacyl-CoA dehydratase (3-hydroxyisobutyryl-CoA) (mitochondria) | 2-Methylprop-2-enoyl-CoA + H2O → (S)-3-Hydroxyisobutyryl-CoA | cytosol | 4.2.1.17 | k141_411_36 | -
2 Methylprop 2 enoyl CoA  2 Methylbut 2 enoyl CoA | Trans-2-Methylbut-2-enoyl-CoA + H2O → (S)-3-Hydroxy-2-methylbutyryl-CoA | cytosol | 4.2.1.17 | k141_411_36 | -
3 hydroxyacyl CoA dehydrogenase  2 Methylacetoacetyl CoA | (S)-3-Hydroxy-2-methylbutyryl-CoA + NAD+ ⇌ 2-Methyl-3-acetoacetyl-CoA + H+ + NADH | cytosol | 1.1.1.178, 1.1.1.35 | k141_1072_35 | -
2-Methylacetyl-CoA thiolase | 2-Methyl-3-acetoacetyl-CoA + CoA → Acetyl-CoA + Propanoyl-CoA | cytosol | 2.3.1.16, 2.3.1.9 | - | -
2-oxoisovalerate dehydrogenase (acylating; 4-methyl-2-oxopentaoate) | 4-Methyl-2-oxopentanoate + CoA + NAD+ ⇌ CO2 + Isovaleryl-CoA + NADH | cytosol | 1.2.1.25 | k141_2132_12 or (k141_1072_17 and k141_2132_12) | -
2-oxoisovalerate dehydrogenase (acylating; 3-methyl-2-oxobutanoate) | 3-Methyl-2-oxobutanoate + CoA + NAD+ → CO2 + Isobutyryl-CoA + NADH | cytosol | 1.2.1.25 | k141_2132_12 or (k141_1072_17 and k141_2132_12) | -
2-oxoisovalerate dehydrogenase (acylating; 3-methyl-2-oxopentanoate) | (S)-3-Methyl-2-oxopentanoate + CoA + NAD+ → 2-Methylbutanoyl-CoA + CO2 + NADH | cytosol | 1.2.1.25 | k141_2132_12 or (k141_1072_17 and k141_2132_12) | -

Subsystem: Valine, leucine and isoleucine degradation